One subsystem of 1496.6006.PATRIC.KEGGprot.bhi (csbl/cdifficile_diet_interactions), a genome-scale metabolic model of an organism or community that the file does not name: 26 reactions and 45 genes.
The model file names no subsystems; reactions are grouped by the subsystem or pathway that their identifiers have in BiGG, VMH, KEGG or MetaCyc, so a group may be only a fragment of its pathway.
Identifiers like cdc:CD196_2330 are KEGG genes, often of other species, which seem to stand in for this genome's matching genes.

1. L-Cystine L-Cysteine-Lyase (Deaminating), EC 4.4.1.1, 4.4.1.8
   L-Cystine + H2O ⇌ Thiocysteine + NH3 + Pyruvate  (cytosol)
   Genes: cdc:CD196_2330 or cdf:CD630_34410 or cdc:CD196_1806 or cdf:CD630_27330 or fpe:Ferpe_0257 or cdc:CD196_2817 or cdf:CD630_26960

2. 3-Mercaptopyruvate:cyanide sulfurtransferase, EC 2.8.1.2
   Sulfite + Mercaptopyruvate ⇌ Pyruvate + H2S2O3  (cytosol)
   Genes: cdf:CD630_15350

3. Beta-cystathionase, EC 4.4.1.8
   (2R)-2-azaniumyl-4-{[(2R)-2-azaniumyl-2-carboxylatoethyl]sulfanyl}butanoate + H2O → NH3 + Pyruvate + Homocysteine  (cytosol)
   Genes: cdc:CD196_2330 or cdf:CD630_34410 or cdc:CD196_1806 or cdf:CD630_27330 or fpe:Ferpe_0257 or cdc:CD196_2817 or cdf:CD630_26960

4. 5-Methyltetrahydrofolate:L-homocysteine S-methyltransferase, EC 2.1.1.13
   Homocysteine + 5-Methyltetrahydrofolate ⇌ L-Methionine + Tetrahydrofolate  (cytosol)
   Genes: eel:EUBELI_01383 or cdf:CD630_35960

5. L-Methionine methanethiol-lyase (deaminating), EC 4.4.1.11
   H2O + L-Methionine → 2-Oxobutyrate + MTTL + NH3  (cytosol)
   Genes: cbi:CLJ_B0032 or cdf:CD630_35770

6. 2-keto-4-methylthiobutyrate transamination, EC 2.6.1.5, 2.6.1.57
   4-methylthio 2-oxobutyrate + L-Glutamate ⇌ 2-Oxoglutarate + L-Methionine  (cytosol)
   Genes: cdf:CD630_23820 or mdv:C5Q96_00430

7. L-Cysteate:2-oxoglutarate aminotransferase, EC 2.6.1.1
   L-Cysteate + 2-Oxoglutarate ⇌ 3-Sulfopyruvate + L-Glutamate  (cytosol)
   Genes: cdf:CD630_13390 or cdf:CD630_01070 or pdc:CDIF630_03092 or phar:NCTC13077_00461

8. 3-Sulfino-L-Alanine:2-Oxoglutarate Aminotransferase, EC 2.6.1.1
   3-Sulfinoalanine + 2-Oxoglutarate ⇌ 3-Sulfinopyruvate + L-Glutamate  (cytosol)
   Genes: cdf:CD630_13390 or cdf:CD630_01070 or pdc:CDIF630_03092 or phar:NCTC13077_00461

9. Methionine Adenosyltransferase, EC 2.5.1.6
   H2O + ATP + L-Methionine → Phosphate + PPi + S-Adenosyl-L-methionine + H+  (cytosol)
   Genes: cdf:CD630_01300

10. DNA (cytosine-5-)-methyltransferase, EC 2.1.1.37
   DNA cytosine + S-Adenosyl-L-methionine ⇌ DNA 5-methylcytosine + S-Adenosyl-homocysteine + H+  (cytosol)
   Genes: rto:RTO_14860 or cbei:LF65_02259 or dsw:QR90_05065 or cle:Clole_1843 or kan:IMCC3317_00230 or hpe:HPELS_00265 or bgx:ESN35_06080 or cdf:CD630_09270 or cdf:CD630_31470 or rhey:FEE42_12115

11. S-Adenosyl-L-homocysteine homocysteinylribohydrolase, EC 3.2.2.9
   H2O + S-Adenosyl-homocysteine ⇌ S-Ribosylhomocysteine + Adenine  (cytosol)
   Genes: cdf:CD630_26110

12. 5'-methylthioadenosine nucleosidase, EC 3.2.2.16, 3.2.2.9
   H2O + 5-Methylthioadenosine ⇌ 5-Methylthio-D-ribose + Adenine  (cytosol)
   Genes: cdf:CD630_26110

13. S-(5-deoxy-D-ribos-5-yl)-L-homocysteine homocysteine-lyase[(4S)-4,5-dihydroxypentan-2,3-dione-forming], EC 4.4.1.21
   S-Ribosylhomocysteine → N-(3-Oxododecanoyl)homoserine lactone + Homocysteine  (cytosol)
   Genes: cdf:CD630_35980

14. ADENOSYLHOMOCYSTEINASE-RXN, EC 3.3.1.1
   H2O + S-Adenosyl-homocysteine ⇌ Homocysteine + Adenosine  (cytosol)
   Genes: prg:RB151_009590

15. Adenosylmethionine Decarboxylase, EC 4.1.1.50
   S-Adenosyl-L-methionine + H+ → CO2 + S-Adenosylmethioninamine  (cytosol)
   Genes: cdf:CD630_08890

16. Putrescine Aminopropyltransferase, EC 2.5.1.16
   S-Adenosylmethioninamine + Putrescine ⇌ Spermidine + H+ + 5-Methylthioadenosine  (cytosol)
   Genes: cdf:CD630_08900

17. S-Adenosylmethioninamine:Spermidine 3-Aminopropyltransferase, EC 2.5.1.16, 2.5.1.22
   Spermine + H+ + 5-Methylthioadenosine ⇌ Spermidine + S-Adenosylmethioninamine  (cytosol)
   Genes: cdf:CD630_08900

18. Serine Acetyltransferase, EC 2.3.1.30
   Acetyl-CoA + L-Serine ⇌ CoA + O-Acetyl-L-serine  (cytosol)
   Genes: bsym:CIT39_05030 or cdf:CD630_15950

19. Cysteine Synthase, EC 2.5.1.47, 2.5.1.65
   H2S + O-Acetyl-L-serine → Acetate + L-Cysteine  (cytosol)
   Genes: cdf:CD630_15940 or cdf:CD630_16650 or pfla:Pflav_073950

20. L-Cysteine Hydrogen-Sulfide-Lyase (Deaminating; Pyruvate-Forming), EC 4.1.99.1, 4.4.1.1, 4.4.1.28
   H2O + L-Cysteine → NH3 + Pyruvate + H+ + H2S  (cytosol)
   Genes: cdc:CD196_2330 or cdf:CD630_34410 or cdc:CD196_1806 or cdf:CD630_27330 or fpe:Ferpe_0257 or mvu:Metvu_0638 or cdc:CD196_2817 or cdf:CD630_26960

21. O-Acetyl-L-Homoserine:Hydrogen Sulfide S-(3-Amino-3-Carboxypropyl)Transferase, EC 2.5.1.49, 4.2.99.10
   O-Acetyl-L-homoserine + H2S → Acetate + Homocysteine  (cytosol)
   Genes: cdf:CD630_18250

22. 3-Mercaptolactate:NAD+ oxidoreductase, EC 1.1.1.27
   3-Mercaptolactate + NAD ⇌ Mercaptopyruvate + NADH + H+  (cytosol)
   Genes: cdf:CD630_21640

23. 3-Sulfino-L-alanine 4-carboxy-lyase, EC 4.1.1.12
   3-Sulfinoalanine + H+ ⇌ Sulfur dioxide + L-Alanine  (cytosol)
   Genes: cdf:CD630_25150

24. L-Serine hydro-lyase (deaminating), EC 4.3.1.17
   L-Serine ⇌ Dehydroalanine + H2O  (cytosol)
   Genes: cdf:CD630_32220

25. Homoserine O-Succinyltransferase, EC 2.3.1.46
   Succinyl-CoA + L-Homoserine → O-Succinyl-L-homoserine + CoA  (cytosol)
   Genes: cdf:CD630_18260

26. Acetyl-CoA:L-homoserine O-acetyltransferase, EC 2.3.1.31
   Acetyl-CoA + L-Homoserine → CoA + O-Acetyl-L-homoserine  (cytosol)
   Genes: cdf:CD630_18260

Genes: cdf:CD630_13390, cdf:CD630_01070, pdc:CDIF630_03092, phar:NCTC13077_00461, cdf:CD630_15940, cdf:CD630_16650, pfla:Pflav_073950, cbi:CLJ_B0032, cdf:CD630_35770, eel:EUBELI_01383, cdf:CD630_35960, cdc:CD196_2330, cdf:CD630_34410, cdc:CD196_1806, cdf:CD630_27330, fpe:Ferpe_0257, mvu:Metvu_0638, cdc:CD196_2817, cdf:CD630_26960, rto:RTO_14860, cbei:LF65_02259, dsw:QR90_05065, cle:Clole_1843, kan:IMCC3317_00230, hpe:HPELS_00265, bgx:ESN35_06080, cdf:CD630_09270, cdf:CD630_31470, rhey:FEE42_12115, bsym:CIT39_05030, cdf:CD630_15950, cdf:CD630_23820, mdv:C5Q96_00430, cdf:CD630_35980, cdf:CD630_21640, cdf:CD630_15350, cdf:CD630_08900, cdf:CD630_25150, cdf:CD630_18250, cdf:CD630_32220, cdf:CD630_01300, cdf:CD630_26110, prg:RB151_009590, cdf:CD630_18260, cdf:CD630_08890

Subsystem: Cysteine and methionine metabolism